Cardiolipin Biosynthesis CL(i-13:0/a-17:0/21:0/24:0) (SMP0420648)

Organism: Mus musculus
Category: Metabolite Pathway / Metabolic

Summary:
Cardiolipin (CL) is an important component of the inner mitochondrial membrane where it constitutes about 20% of the total lipid composition. It is essential for the optimal function of numerous enzymes that are involved in mitochondrial energy metabolism (Wikipedia). Cardiolipin biosynthesis occurs mainly in the mitochondria, but there also exists an alternative synthesis route for CDP-diacylglycerol that takes place in the endoplasmic reticulum. This second route may supplement this pathway. All membrane-localized enzymes are coloured dark green in the image. First, dihydroxyacetone phosphate (or glycerone phosphate) from glycolysis is used by the cytosolic enzyme glycerol-3-phosphate dehydrogenase [NAD(+)] to synthesize sn-glycerol 3-phosphate. Second, the mitochondrial outer membrane enzyme glycerol-3-phosphate acyltransferase esterifies an acyl-group to the sn-1 position of sn-glycerol 3-phosphate to form 1-acyl-sn-glycerol 3-phosphate (lysophosphatidic acid or LPA). Third, the enzyme 1-acyl-sn-glycerol-3-phosphate acyltransferase converts LPA into phosphatidic acid (PA or 1,2-diacyl-sn-glycerol 3-phosphate) by esterifying an acyl-group to the sn-2 position of the glycerol backbone. PA is then transferred to the inner mitochondrial membrane to continue cardiolipin synthesis. Fourth, magnesium-dependent phosphatidate cytidylyltransferase catalyzes the conversion of PA into CDP-diacylglycerol. Fifth, CDP-diacylglycerol--glycerol-3-phosphate 3-phosphatidyltransferase synthesizes phosphatidylglycerophosphate (PGP). Sixth, phosphatidylglycerophosphatase and protein-tyrosine phosphatase dephosphorylates PGP to form phosphatidylglycerol (PG). Last, cardiolipin synthase catalyzes the synthesis of cardiolipin by transferring a phosphatidyl group from a second CDP-diacylglycerol to PG. It requires a divalent metal cation cofactor.

Proteins:
Glycerol-3-phosphate dehydrogenase [NAD(+)], cytoplasmic (Gpd1, P13707); Glycerol-3-phosphate dehydrogenase [NAD(+)], cytoplasmic (Gpd1, Q5DTS5); 1-Acyl-sn-glycerol-3-phosphate acyltransferase epsilon (Agpat5, Q9D1E8); 1-acyl-sn-glycerol-3-phosphate acyltransferase epsilon (Agpat5, Q8CGN6); Phosphatidate cytidylyltransferase 2 (Cds2, Q99L43); Phosphatidate cytidylyltransferase 2 (Cds2, Q6NSU1); CDP-diacylglycerol--glycerol-3-phosphate 3-phosphatidyltransferase, mitochondrial (Pgs1, Q8BHF7); CDP-diacylglycerol--glycerol-3-phosphate 3-phosphatidyltransferase, mitochondrial (Pgs1, Q8R4R7); Phosphatidylglycerophosphatase and protein-tyrosine phosphatase 1 (Ptpmt1, Q66GT5); Phosphatidylglycerophosphatase and protein-tyrosine phosphatase 1 (Ptpmt1, Q9D622); Glycerol-3-phosphate acyltransferase; Cardiolipin synthase

Genes in the diagram:
Gpam, Crls1

Metabolites:
Anteisoheptadecanoyl-CoA; CDP-DG(i-13:0/a-17:0); Coenzyme A; Cytidine monophosphate; Cytidine triphosphate; Dihydroxyacetone phosphate; Glycerol 3-phosphate; Hydrogen Ion; Isotridecanoyl-CoA; LysoPA(i-13:0/0:0); NAD; NADH; PA(i-13:0/a-17:0); PG(16:0/16:0); PGP(i-13:0/a-17:0); Phosphate; Pyrophosphate; Water

Reactions among these elements:
1. Dihydroxyacetone phosphate + NADH => Glycerol 3-phosphate + NAD; catalysed by Glycerol-3-phosphate dehydrogenase [NAD(+)], cytoplasmic (Gpd1)
2. Isotridecanoyl-CoA + Glycerol 3-phosphate => Coenzyme A + LysoPA(i-13:0/0:0); catalysed by Glycerol-3-phosphate acyltransferase
3. LysoPA(i-13:0/0:0) + Anteisoheptadecanoyl-CoA => PA(i-13:0/a-17:0) + Coenzyme A; catalysed by 1-Acyl-sn-glycerol-3-phosphate acyltransferase epsilon
4. Cytidine triphosphate + PA(i-13:0/a-17:0) => Pyrophosphate + CDP-DG(i-13:0/a-17:0); catalysed by Phosphatidate cytidylyltransferase 2
5. CDP-DG(i-13:0/a-17:0) + Glycerol 3-phosphate => PGP(i-13:0/a-17:0) + Cytidine monophosphate; catalysed by CDP-diacylglycerol--glycerol-3-phosphate 3-phosphatidyltransferase, mitochondrial

References:
PMID 3027100, PMID 3755721, PMID 3015943, PMID 1721057, PMID 16682971, PMID 16141072